Pathway: Biosynthesis of cofactors - Kwoniella europaea
KEGG pathway ker01240
Organism: Kwoniella europaea (Eukaryotes > Fungi > Basidiomycetes > Tremellomycetes)
Projected from a reference pathway through KEGG orthologs, so not all of it need apply to this organism.
Class: Pathway map

Heme biosynthesis, animals and fungi, glycine => heme (module M00868, complete in this genome)
Step 1: Glycine => 5-Aminolevulinate. Succinyl-CoA + Glycine <=> 5-Aminolevulinate + CoA + CO2 (R00830, EC 2.3.1.37). Catalysed by 5-aminolevulinate synthase: V865_008045 (91106846).
Step 2: 5-Aminolevulinate => Porphobilinogen. 2 5-Aminolevulinate <=> Porphobilinogen + 2 H2O (R00036, EC 4.2.1.24). Catalysed by porphobilinogen synthase: V865_001164 (91099968).
Step 3: Porphobilinogen => Hydroxymethylbilane. 4 Porphobilinogen + H2O <=> Hydroxymethylbilane + 4 Ammonia (R00084, EC 2.5.1.61). Catalysed by hydroxymethylbilane synthase: V865_007583 (91106384).
Step 4: Hydroxymethylbilane => Uroporphyrinogen III. Hydroxymethylbilane <=> Uroporphyrinogen III + H2O (R03165, EC 4.2.1.75). Catalysed by uroporphyrinogen-III synthase: V865_004169 (91102971).
Step 5: Uroporphyrinogen III => Coproporphyrinogen III. Uroporphyrinogen III <=> Coproporphyrinogen III + 4 CO2 (R03197, EC 4.1.1.37). Catalysed by uroporphyrinogen decarboxylase: V865_008615 (91107416).
Step 6: Coproporphyrinogen III => Protoporphyrinogen IX. Coproporphyrinogen III + Oxygen <=> Protoporphyrinogen IX + 2 CO2 + 2 H2O (R03220, EC 1.3.3.3). Catalysed by coproporphyrinogen III oxidase: V865_002154 (91100958).
Step 7: Protoporphyrinogen IX => Protoporphyrin. Protoporphyrinogen IX + 3 Oxygen <=> Protoporphyrin + 3 Hydrogen peroxide (R03222, EC 1.3.3.4). Catalysed by protoporphyrinogen/coproporphyrinogen III oxidase: V865_001989 (91100793).
Step 8: Protoporphyrin => Heme. Protoporphyrin + Fe2+ <=> Heme + 2 H+ (R00310, EC 4.98.1.1). Catalysed by protoporphyrin/coproporphyrin ferrochelatase: V865_005004 (91103805).

Ubiquinone biosynthesis, eukaryotes, 4-hydroxybenzoate + polyprenyl-PP => ubiquinone (module M00128, complete in this genome)
Step 1: 4-Hydroxybenzoate + all-trans-Polyprenyl diphosphate => 4-Hydroxy-3-polyprenylbenzoate. all-trans-Polyprenyl diphosphate + 4-Hydroxybenzoate <=> 4-Hydroxy-3-polyprenylbenzoate + Diphosphate (R05000, EC 2.5.1.39). Catalysed by 4-hydroxybenzoate polyprenyltransferase: V865_006973 (91105774).
Step 2: 4-Hydroxy-3-polyprenylbenzoate => 3,4-Dihydroxy-5-polyprenylbenzoate. 4-Hydroxy-3-polyprenylbenzoate + 2 Reduced [2Fe-2S] ferredoxin + Oxygen + 2 H+ <=> 3,4-Dihydroxy-5-polyprenylbenzoate + 2 Oxidized [2Fe-2S] ferredoxin + H2O (R08770, EC 1.14.15.45). Catalysed by 4-hydroxy-3-polyprenylbenzoate 5-hydroxylase / 2-methoxy-6-polyprenylphenol 4-hydroxylase: V865_001651 (91100455).
Step 3: 3,4-Dihydroxy-5-polyprenylbenzoate => 3-Methoxy-4-hydroxy-5-polyprenylbenzoate. 3,4-Dihydroxy-5-polyprenylbenzoate + S-Adenosyl-L-methionine <=> 3-Methoxy-4-hydroxy-5-polyprenylbenzoate + S-Adenosyl-L-homocysteine (R08771, EC 2.1.1.114). Catalysed by polyprenyldihydroxybenzoate methyltransferase / 3-demethylubiquinol 3-O-methyltransferase: V865_005971 (91104772).
Step 4: 3-Methoxy-4-hydroxy-5-polyprenylbenzoate => 2-Polyprenyl-6-methoxyphenol. 3-Methoxy-4-hydroxy-5-polyprenylbenzoate <=> 2-Polyprenyl-6-methoxyphenol + CO2 (R08772, EC 4.1.1.130). Catalysed by 4-hydroxy-3-methoxy-5-polyprenylbenzoate decarboxylase: V865_004118 (91102920).
Step 5: 2-Polyprenyl-6-methoxyphenol => 2-Methoxy-6-all-trans-polyprenyl-1,4-benzoquinol. 2-Polyprenyl-6-methoxyphenol + 2 Reduced [2Fe-2S] ferredoxin + Oxygen + 2 H+ <=> 2-Methoxy-6-all-trans-polyprenyl-1,4-benzoquinol + 2 Oxidized [2Fe-2S] ferredoxin + H2O (R13426, EC 1.14.15.46). Catalysed by 4-hydroxy-3-polyprenylbenzoate 5-hydroxylase / 2-methoxy-6-polyprenylphenol 4-hydroxylase: V865_001651.
Step 6: 2-Methoxy-6-all-trans-polyprenyl-1,4-benzoquinol => 5-Methoxy-2-methyl-3-(all-trans-polyprenyl)benzene-1,4-diol. S-Adenosyl-L-methionine + 2-Methoxy-6-all-trans-polyprenyl-1,4-benzoquinol <=> S-Adenosyl-L-homocysteine + 5-Methoxy-2-methyl-3-(all-trans-polyprenyl)benzene-1,4-diol (R09737, EC 2.1.1.201). Catalysed by 2-methoxy-6-polyprenyl-1,4-benzoquinol methylase: V865_000843 (91099647).
Step 7: 5-Methoxy-2-methyl-3-(all-trans-polyprenyl)benzene-1,4-diol => 2-Polyprenyl-3-methyl-6-methoxy-1,4-benzoquinone. Reaction R13456. No gene is listed for this step.
Step 8: 2-Polyprenyl-3-methyl-6-methoxy-1,4-benzoquinone => 2-Polyprenyl-3-methyl-5-hydroxy-6-methoxy-1,4-benzoquinone. 2-Polyprenyl-3-methyl-6-methoxy-1,4-benzoquinone + NADH + Oxygen <=> 2-Polyprenyl-3-methyl-5-hydroxy-6-methoxy-1,4-benzoquinone + NAD+ + H2O (R13408, EC 1.14.13.253). Catalysed by 3-demethoxyubiquinone 3-hydroxylase (NADH): V865_006001 (91104802).
Step 9: 2-Polyprenyl-3-methyl-5-hydroxy-6-methoxy-1,4-benzoquinone => Ubiquinone. 2-Polyprenyl-3-methyl-5-hydroxy-6-methoxy-1,4-benzoquinone + S-Adenosyl-L-methionine <=> Ubiquinone + S-Adenosyl-L-homocysteine (R08781, EC 2.1.1.64). Catalysed by polyprenyldihydroxybenzoate methyltransferase / 3-demethylubiquinol 3-O-methyltransferase: V865_005971.

De novo pyrimidine biosynthesis, glutamine (+ PRPP) => UMP (module M00051, complete in this genome)
Step 1: L-Glutamine => Carbamoyl phosphate. 2 ATP + L-Glutamine + HCO3- + H2O <=> 2 ADP + Orthophosphate + L-Glutamate + Carbamoyl phosphate (R00575, EC 6.3.5.5). Catalysed by carbamoyl-phosphate synthase large subunit: V865_007751 (91106552); carbamoyl-phosphate synthase small subunit: V865_006014 (91104815); carbamoyl-phosphate synthase / aspartate carbamoyltransferase: V865_000496 (91099300).
Step 2: Carbamoyl phosphate => N-Carbamoyl-L-aspartate. Carbamoyl phosphate + L-Aspartate <=> Orthophosphate + N-Carbamoyl-L-aspartate (R01397, EC 2.1.3.2). Catalysed by carbamoyl-phosphate synthase / aspartate carbamoyltransferase: V865_000496.
Step 3: N-Carbamoyl-L-aspartate => (S)-Dihydroorotate. (S)-Dihydroorotate + H2O <=> N-Carbamoyl-L-aspartate (R01993, EC 3.5.2.3). Catalysed by dihydroorotase: V865_006596 (91105397).
Step 4: (S)-Dihydroorotate => Orotate. (S)-Dihydroorotate + Quinone <=> Orotate + Hydroquinone (R01868, EC 1.3.5.2). Catalysed by dihydroorotate dehydrogenase: V865_007367 (91106168).
Step 5: Orotate + 5-Phospho-alpha-D-ribose 1-diphosphate => Orotidine 5'-phosphate. Orotidine 5'-phosphate + Diphosphate <=> Orotate + 5-Phospho-alpha-D-ribose 1-diphosphate (R01870, EC 2.4.2.10). Catalysed by orotate phosphoribosyltransferase: V865_001993 (91100797).
Step 6: Orotidine 5'-phosphate => UMP. Orotidine 5'-phosphate <=> UMP + CO2 (R00965, EC 4.1.1.23). Catalysed by orotidine-5'-phosphate decarboxylase: V865_002503 (91101307).

Adenine ribonucleotide biosynthesis, IMP => ADP,ATP (module M00049, complete in this genome)
Step 1: IMP => N6-(1,2-Dicarboxyethyl)-AMP. GTP + IMP + L-Aspartate <=> GDP + Orthophosphate + N6-(1,2-Dicarboxyethyl)-AMP (R01135, EC 6.3.4.4). Catalysed by adenylosuccinate synthase: V865_007447 (91106248).
Step 2: N6-(1,2-Dicarboxyethyl)-AMP => AMP. N6-(1,2-Dicarboxyethyl)-AMP <=> Fumarate + AMP (R01083, EC 4.3.2.2). Catalysed by adenylosuccinate lyase: V865_002646 (91101450).
Step 3: AMP => ADP. ATP + AMP <=> 2 ADP (R00127, EC 2.7.4.3). Catalysed by adenylate kinase: V865_004127 (91102929); adenylate kinase: V865_006920 (91105721). Alternatively: Nucleoside triphosphate + AMP <=> NDP + ADP (R00333, EC 2.7.4.10). Catalysed by nucleoside-triphosphate--adenylate kinase: V865_005938 (91104739).
Step 4: ADP => ATP. ATP + NDP <=> ADP + Nucleoside triphosphate (R00331, EC 2.7.4.6). Catalysed by nucleoside-diphosphate kinase: V865_002565 (91101369), V865_005838 (91104639).

Pyrimidine ribonucleotide biosynthesis, UMP => UDP/UTP,CDP/CTP (module M00052, complete in this genome)
Step 1: UMP <=> UDP. ATP + UMP <=> ADP + UDP (R00158, EC 2.7.4.14). Catalysed by UMP-CMP kinase: V865_004940 (91103741).
Step 2: UDP <=> UTP. ATP + UDP <=> ADP + UTP (R00156, EC 2.7.4.6). Catalysed by nucleoside-diphosphate kinase: V865_002565, V865_005838.
Step 3: UTP => CTP. ATP + UTP + Ammonia <=> ADP + Orthophosphate + CTP (R00571, EC 6.3.4.2). Catalysed by CTP synthase: V865_003430 (91102234). Alternatively: ATP + UTP + L-Glutamine + H2O <=> ADP + Orthophosphate + CTP + L-Glutamate (R00573, EC 6.3.4.2). Catalysed by CTP synthase: V865_003430.
Step 4: CTP <=> CDP. ATP + CDP <=> ADP + CTP (R00570, EC 2.7.4.6). Catalysed by nucleoside-diphosphate kinase: V865_002565, V865_005838.

Biotin biosynthesis, pimeloyl-ACP/CoA => biotin (module M00123, complete in this genome)
Step 1: Pimeloyl-[acyl-carrier protein] => 8-Amino-7-oxononanoate. Pimeloyl-[acyl-carrier protein] + L-Alanine <=> 8-Amino-7-oxononanoate + Acyl-carrier protein + CO2 (R10124, EC 2.3.1.47). Catalysed by 8-amino-7-oxononanoate synthase: V865_000961 (91099765).
Step 2: New starting compound: Pimeloyl-CoA => 8-Amino-7-oxononanoate. Pimeloyl-CoA + L-Alanine <=> 8-Amino-7-oxononanoate + CoA + CO2 (R03210, EC 2.3.1.47). Catalysed by 8-amino-7-oxononanoate synthase: V865_000961.
Step 3: 8-Amino-7-oxononanoate => 7,8-Diaminononanoate. S-Adenosyl-L-methionine + 8-Amino-7-oxononanoate <=> S-Adenosyl-4-methylthio-2-oxobutanoate + 7,8-Diaminononanoate (R03231, EC 2.6.1.62). Catalysed by bifunctional dethiobiotin synthetase / spermidine---8-amino-7-oxononanoate transaminase: V865_008546 (91107347).
Step 4: 7,8-Diaminononanoate => Dethiobiotin. ATP + 7,8-Diaminononanoate + CO2 <=> ADP + Orthophosphate + Dethiobiotin (R03182, EC 6.3.3.3). Catalysed by bifunctional dethiobiotin synthetase / spermidine---8-amino-7-oxononanoate transaminase: V865_008546.
Step 5: Dethiobiotin => Biotin. Dethiobiotin + Sulfur donor + 2 S-Adenosyl-L-methionine + 2 e- + 2 H+ <=> Biotin + 2 L-Methionine + 2 5'-Deoxyadenosine (R01078, EC 2.8.1.6). Catalysed by biotin synthase: V865_004617 (91103418).

C1-unit interconversion, eukaryotes (module M00141, complete in this genome)
Step 1: Tetrahydrofolate => 5,10-Methylenetetrahydrofolate. 5,10-Methylenetetrahydrofolate + Glycine + H2O <=> Tetrahydrofolate + L-Serine (R00945, EC 2.1.2.1). Catalysed by glycine hydroxymethyltransferase: V865_005798 (91104599).
Step 2: 5,10-Methylenetetrahydrofolate <=> 5,10-Methenyltetrahydrofolate. 5,10-Methylenetetrahydrofolate + NADP+ <=> 5,10-Methenyltetrahydrofolate + NADPH (R01220, EC 1.5.1.5). Catalysed by methylenetetrahydrofolate dehydrogenase (NADP+) / methenyltetrahydrofolate cyclohydrolase / formyltetrahydrofolate synthetase: V865_000159 (91098963).
Step 3: 5,10-Methenyltetrahydrofolate <=> 10-Formyltetrahydrofolate. 5,10-Methenyltetrahydrofolate + H2O <=> 10-Formyltetrahydrofolate + H+ (R01655, EC 3.5.4.9). Catalysed by methylenetetrahydrofolate dehydrogenase (NADP+) / methenyltetrahydrofolate cyclohydrolase / formyltetrahydrofolate synthetase: V865_000159.
Step 4: 10-Formyltetrahydrofolate => Tetrahydrofolate. Tetrahydrofolate + Formate + ATP <=> ADP + Orthophosphate + 10-Formyltetrahydrofolate (R00943, EC 6.3.4.3). Catalysed by methylenetetrahydrofolate dehydrogenase (NADP+) / methenyltetrahydrofolate cyclohydrolase / formyltetrahydrofolate synthetase: V865_000159.

Lipoic acid biosynthesis, eukaryotes, octanoyl-ACP => dihydrolipoyl-H (module M00882, complete in this genome)
Step 1: Octanoyl-[acp] => [Glycine cleavage system H]-N6-octanoyl-L-lysine. Octanoyl-[acp] + Glycine cleavage system H <=> [Glycine cleavage system H]-N6-octanoyl-L-lysine + Acyl-carrier protein (R12428, EC 2.3.1.181). Catalysed by lipoyl(octanoyl) transferase 2: V865_000169 (91098973).
Step 2: [Glycine cleavage system H]-N6-octanoyl-L-lysine => Dihydrolipoylprotein. [Glycine cleavage system H]-N6-octanoyl-L-lysine + [Fe-S] cluster scaffold protein carrying a [4Fe-4S]2+ cluster + 2 S-Adenosyl-L-methionine + 2 Reduced [2Fe-2S] ferredoxin + 8 H+ <=> Dihydrolipoylprotein + [Fe-S] cluster scaffold protein + 2 Hydrogen sulfide + 4 Fe2+ + 2 L-Methionine + 2 5'-Deoxyadenosine + 2 Oxidized [2Fe-2S] ferredoxin (R12424, EC 2.8.1.8). Catalysed by lipoyl synthase: V865_001193 (91099997).

Heme biosynthesis, plants and bacteria, glutamate => heme (module M00121, partly present)
Step 1: L-Glutamate => L-Glutamyl-tRNA(Glu). tRNA(Glu) + L-Glutamate + ATP <=> L-Glutamyl-tRNA(Glu) + Diphosphate + AMP (R05578, EC 6.1.1.17). Catalysed by glutamyl-tRNA synthetase: V865_004978 (91103779), V865_007155 (91105956).
Step 2: L-Glutamyl-tRNA(Glu) => (S)-4-Amino-5-oxopentanoate. Reaction R04109. No gene is listed for this step.
Step 3: (S)-4-Amino-5-oxopentanoate => 5-Aminolevulinate. 5-Aminolevulinate <=> (S)-4-Amino-5-oxopentanoate (R02272, EC 5.4.3.8). Catalysed by glutamate-1-semialdehyde 2,1-aminomutase: V865_005091 (91103892).
Step 4: 5-Aminolevulinate => Porphobilinogen. Reaction R00036 (V865_001164), as in step 2 of module M00868.
Step 5: Porphobilinogen => Hydroxymethylbilane. Reaction R00084 (V865_007583), as in step 3 of module M00868.
Step 6: Hydroxymethylbilane => Uroporphyrinogen III. Reaction R03165 (V865_004169), as in step 4 of module M00868.
Step 7: Uroporphyrinogen III => Coproporphyrinogen III. Reaction R03197 (V865_008615), as in step 5 of module M00868.
Step 8: Coproporphyrinogen III => Protoporphyrinogen IX. Reaction R03220 (V865_002154), as in step 6 of module M00868.
Step 9: Protoporphyrinogen IX => Protoporphyrin. Reaction R03222 (V865_001989), as in step 7 of module M00868.
Step 10: Protoporphyrin => Heme. Reaction R00310 (V865_005004), as in step 8 of module M00868.

Tetrahydrofolate biosynthesis, GTP => THF (module M00126, partly present)
Step 1: GTP => Formamidopyrimidine nucleoside triphosphate. GTP + H2O <=> Formamidopyrimidine nucleoside triphosphate (R00428, EC 3.5.4.16). Catalysed by GTP cyclohydrolase IA: V865_008056 (91106857).
Step 2: Formamidopyrimidine nucleoside triphosphate => 2,5-Diaminopyrimidine nucleoside triphosphate. Formamidopyrimidine nucleoside triphosphate + H2O <=> 2,5-Diaminopyrimidine nucleoside triphosphate + Formate (R05046, EC 3.5.4.16). Catalysed by GTP cyclohydrolase IA: V865_008056.
Step 3: 2,5-Diaminopyrimidine nucleoside triphosphate <=> 2,5-Diamino-6-(5'-triphosphoryl-3',4'-trihydroxy-2'-oxopentyl)-amino-4-oxopyrimidine (R05048, EC 3.5.4.16). Catalysed by GTP cyclohydrolase IA: V865_008056.
Step 4: 2,5-Diamino-6-(5'-triphosphoryl-3',4'-trihydroxy-2'-oxopentyl)-amino-4-oxopyrimidine => 7,8-Dihydroneopterin 3'-triphosphate. 7,8-Dihydroneopterin 3'-triphosphate + H2O <=> 2,5-Diamino-6-(5'-triphosphoryl-3',4'-trihydroxy-2'-oxopentyl)-amino-4-oxopyrimidine (R04639, EC 3.5.4.16). Catalysed by GTP cyclohydrolase IA: V865_008056.
Step 5: 7,8-Dihydroneopterin 3'-triphosphate => Dihydroneopterin phosphate. Reaction R04638. No gene is listed for this step.
Step 6: Dihydroneopterin phosphate => 7,8-Dihydroneopterin. Reaction R04621. No gene is listed for this step.
- Alternative to steps 5-6: 7,8-Dihydroneopterin 3'-triphosphate => 7,8-Dihydroneopterin. 7,8-Dihydroneopterin 3'-triphosphate + 3 H2O <=> 7,8-Dihydroneopterin + 3 Orthophosphate (R04620, EC 3.1.3.1). Catalysed by alkaline phosphatase D: V865_004003 (91102805).
Step 7: 7,8-Dihydroneopterin => 6-(Hydroxymethyl)-7,8-dihydropterin. 7,8-Dihydroneopterin <=> Glycolaldehyde + 6-(Hydroxymethyl)-7,8-dihydropterin (R03504, EC 4.1.2.25). Catalysed by dihydroneopterin aldolase / 2-amino-4-hydroxy-6-hydroxymethyldihydropteridine diphosphokinase / dihydropteroate synthase: V865_007361 (91106162).
Step 8: 6-(Hydroxymethyl)-7,8-dihydropterin => 6-Hydroxymethyl-7,8-dihydropterin diphosphate. ATP + 6-(Hydroxymethyl)-7,8-dihydropterin <=> AMP + 6-Hydroxymethyl-7,8-dihydropterin diphosphate (R03503, EC 2.7.6.3). Catalysed by dihydroneopterin aldolase / 2-amino-4-hydroxy-6-hydroxymethyldihydropteridine diphosphokinase / dihydropteroate synthase: V865_007361.
Step 9: From the product of step 7: 6-(Hydroxymethyl)-7,8-dihydropterin => Dihydropteroate. 6-(Hydroxymethyl)-7,8-dihydropterin + 4-Aminobenzoate <=> Dihydropteroate + H2O (R03066, EC 2.5.1.15). Catalysed by dihydroneopterin aldolase / 2-amino-4-hydroxy-6-hydroxymethyldihydropteridine diphosphokinase / dihydropteroate synthase: V865_007361.
Step 10: From the product of step 8: 6-Hydroxymethyl-7,8-dihydropterin diphosphate => Dihydropteroate. 6-Hydroxymethyl-7,8-dihydropterin diphosphate + 4-Aminobenzoate <=> Diphosphate + Dihydropteroate (R03067, EC 2.5.1.15). Catalysed by dihydroneopterin aldolase / 2-amino-4-hydroxy-6-hydroxymethyldihydropteridine diphosphokinase / dihydropteroate synthase: V865_007361.
Step 11: Dihydropteroate => Dihydrofolate. ATP + Dihydropteroate + L-Glutamate <=> ADP + Orthophosphate + Dihydrofolate (R02237, EC 6.3.2.17). Catalysed by folylpolyglutamate synthase: V865_007467 (91106268).
Step 12: Dihydrofolate <=> Tetrahydrofolate. Tetrahydrofolate + NAD+ <=> Dihydrofolate + NADH + H+ (R00936, EC 1.5.1.3). Catalysed by dihydrofolate reductase: V865_005603 (91104404). Alternatively: Tetrahydrofolate + NADP+ <=> Dihydrofolate + NADPH + H+ (R00939, EC 1.5.1.3). Catalysed by dihydrofolate reductase: V865_005603.

Siroheme biosynthesis, glutamyl-tRNA => siroheme (module M00846, partly present)
Step 1: L-Glutamyl-tRNA(Glu) => (S)-4-Amino-5-oxopentanoate. Reaction R04109. No gene is listed for this step.
Step 2: (S)-4-Amino-5-oxopentanoate => 5-Aminolevulinate. Reaction R02272 (V865_005091), as in step 3 of module M00121.
Step 3: 5-Aminolevulinate => Porphobilinogen. Reaction R00036 (V865_001164), as in step 2 of module M00868.
Step 4: Porphobilinogen => Hydroxymethylbilane. Reaction R00084 (V865_007583), as in step 3 of module M00868.
Step 5: Hydroxymethylbilane => Uroporphyrinogen III. Reaction R03165 (V865_004169), as in step 4 of module M00868.
Step 6: Uroporphyrinogen III => Precorrin 2. 2 S-Adenosyl-L-methionine + Uroporphyrinogen III <=> 2 S-Adenosyl-L-homocysteine + Precorrin 2 (R03194, EC 2.1.1.107). Catalysed by uroporphyrin-III C-methyltransferase: V865_002480 (91101284).
Step 7: Precorrin 2 => Sirohydrochlorin. Precorrin 2 + NAD+ <=> Sirohydrochlorin + NADH + H+ (R03947, EC 1.3.1.76). Catalysed by precorrin-2 dehydrogenase / sirohydrochlorin ferrochelatase: V865_004932 (91103733).
Step 8: Sirohydrochlorin => Siroheme. Siroheme + 2 H+ <=> Fe2+ + Sirohydrochlorin (R02864, EC 4.99.1.4). Catalysed by precorrin-2 dehydrogenase / sirohydrochlorin ferrochelatase: V865_004932.

Heme biosynthesis, bacteria, glutamyl-tRNA => coproporphyrin III => heme (module M00926, partly present)
Step 1: L-Glutamyl-tRNA(Glu) => (S)-4-Amino-5-oxopentanoate. Reaction R04109. No gene is listed for this step.
Step 2: (S)-4-Amino-5-oxopentanoate => 5-Aminolevulinate. Reaction R02272 (V865_005091), as in step 3 of module M00121.
Step 3: 5-Aminolevulinate => Porphobilinogen. Reaction R00036 (V865_001164), as in step 2 of module M00868.
Step 4: Porphobilinogen => Hydroxymethylbilane. Reaction R00084 (V865_007583), as in step 3 of module M00868.
Step 5: Hydroxymethylbilane => Uroporphyrinogen III. Reaction R03165 (V865_004169), as in step 4 of module M00868.
Step 6: Uroporphyrinogen III => Coproporphyrinogen III. Reaction R03197 (V865_008615), as in step 5 of module M00868.
Step 7: Coproporphyrinogen III => Coproporphyrin III. Coproporphyrinogen III + 3 Oxygen <=> Coproporphyrin III + 3 Hydrogen peroxide (R04178, EC 1.3.3.15). Catalysed by protoporphyrinogen/coproporphyrinogen III oxidase: V865_001989.
Step 8: Coproporphyrin III => Fe-coproporphyrin III. Fe-coproporphyrin III + 2 H+ <=> Coproporphyrin III + Fe2+ (R11329, EC 4.99.1.9). Catalysed by protoporphyrin/coproporphyrin ferrochelatase: V865_005004.
Step 9: Fe-coproporphyrin III => Heme. Reaction R11522. No gene is listed for this step.

Riboflavin biosynthesis, fungi, GTP => riboflavin/FMN/FAD (module M00911, partly present)
Step 1: GTP => 2,5-Diamino-6-(5-phospho-D-ribosylamino)pyrimidin-4(3H)-one. GTP + 4 H2O <=> Formate + 2,5-Diamino-6-(5-phospho-D-ribosylamino)pyrimidin-4(3H)-one + 2 Orthophosphate (R00425, EC 3.5.4.25). Catalysed by GTP cyclohydrolase II: V865_003924 (91102726).
Step 2: 2,5-Diamino-6-(5-phospho-D-ribosylamino)pyrimidin-4(3H)-one => 2,5-Diamino-6-(5-phospho-D-ribitylamino)pyrimidin-4(3H)-one. 2,5-Diamino-6-(5-phospho-D-ribosylamino)pyrimidin-4(3H)-one + NADH + H+ <=> 2,5-Diamino-6-(5-phospho-D-ribitylamino)pyrimidin-4(3H)-one + NAD+ (R09375, EC 1.1.1.302). Catalysed by 2,5-diamino-6-(ribosylamino)-4(3H)-pyrimidinone 5'-phosphate reductase: V865_006549 (91105350). Alternatively: 2,5-Diamino-6-(5-phospho-D-ribosylamino)pyrimidin-4(3H)-one + NADPH + H+ <=> 2,5-Diamino-6-(5-phospho-D-ribitylamino)pyrimidin-4(3H)-one + NADP+ (R09376, EC 1.1.1.302). Catalysed by 2,5-diamino-6-(ribosylamino)-4(3H)-pyrimidinone 5'-phosphate reductase: V865_006549.
Step 3: 2,5-Diamino-6-(5-phospho-D-ribitylamino)pyrimidin-4(3H)-one => 5-Amino-6-(5'-phospho-D-ribitylamino)uracil. Reaction R09377. No gene is listed for this step.
Step 4: 5-Amino-6-(5'-phospho-D-ribitylamino)uracil => 5-Amino-6-(1-D-ribitylamino)uracil. Reaction R07280. No gene is listed for this step.
Step 5: New starting compound: D-Ribulose 5-phosphate => L-3,4-Dihydroxybutan-2-one 4-phosphate. D-Ribulose 5-phosphate <=> L-3,4-Dihydroxybutan-2-one 4-phosphate + Formate (R07281, EC 4.1.99.12). Catalysed by 3,4-dihydroxy 2-butanone 4-phosphate synthase: V865_002143 (91100947).
Step 6: 5-Amino-6-(1-D-ribitylamino)uracil + L-3,4-Dihydroxybutan-2-one 4-phosphate => 6,7-Dimethyl-8-(D-ribityl)lumazine. 5-Amino-6-(1-D-ribitylamino)uracil + L-3,4-Dihydroxybutan-2-one 4-phosphate <=> 6,7-Dimethyl-8-(D-ribityl)lumazine + 2 H2O + Orthophosphate (R04457, EC 2.5.1.78). Catalysed by 6,7-dimethyl-8-ribityllumazine synthase: V865_004784 (91103585).
Step 7: 6,7-Dimethyl-8-(D-ribityl)lumazine => Riboflavin. 2 6,7-Dimethyl-8-(D-ribityl)lumazine <=> Riboflavin + 5-Amino-6-(1-D-ribitylamino)uracil (R00066, EC 2.5.1.9). Catalysed by riboflavin synthase: V865_003577 (91102380).
Step 8: Riboflavin => FMN. ATP + Riboflavin <=> ADP + FMN (R00549, EC 2.7.1.26). Catalysed by riboflavin kinase: V865_003569 (91102372).
Step 9: FMN => FAD. Reaction R00161. No gene is listed for this step.

NAD biosynthesis, tryptophan => quinolinate => NAD (module M00912, partly present)
Step 1: L-Tryptophan => L-Formylkynurenine. L-Tryptophan + Oxygen <=> L-Formylkynurenine (R00678, EC 1.13.11.52). Catalysed by indoleamine 2,3-dioxygenase: V865_007452 (91106253).
Step 2: L-Formylkynurenine => L-Kynurenine. Reaction R01959. No gene is listed for this step.
Step 3: L-Kynurenine => 3-Hydroxy-L-kynurenine. L-Kynurenine + Oxygen + NADPH + H+ <=> 3-Hydroxy-L-kynurenine + NADP+ + H2O (R01960, EC 1.14.13.9). Catalysed by kynurenine 3-monooxygenase: V865_007353 (91106154).
Step 4: 3-Hydroxy-L-kynurenine => 3-Hydroxyanthranilate. 3-Hydroxy-L-kynurenine + H2O <=> 3-Hydroxyanthranilate + L-Alanine (R02668, EC 3.7.1.3). Catalysed by kynureninase: V865_007326 (91106127).
Step 5: 3-Hydroxyanthranilate => 2-Amino-3-carboxymuconate semialdehyde. 3-Hydroxyanthranilate + Oxygen <=> 2-Amino-3-carboxymuconate semialdehyde (R02665, EC 1.13.11.6). Catalysed by 3-hydroxyanthranilate 3,4-dioxygenase: V865_007917 (91106718).
Step 6: 2-Amino-3-carboxymuconate semialdehyde => Quinolinate. Quinolinate + H2O <=> 2-Amino-3-carboxymuconate semialdehyde (R04293). Non-enzymatic.
Step 7: Quinolinate => Nicotinate D-ribonucleotide. Nicotinate D-ribonucleotide + Diphosphate + CO2 <=> Quinolinate + 5-Phospho-alpha-D-ribose 1-diphosphate (R03348, EC 2.4.2.19). Catalysed by nicotinate-nucleotide pyrophosphorylase (carboxylating): V865_007327 (91106128).
Step 8: Nicotinate D-ribonucleotide => Deamino-NAD+. ATP + Nicotinate D-ribonucleotide <=> Diphosphate + Deamino-NAD+ (R03005, EC 2.7.7.1, 2.7.7.18). Catalysed by nicotinamide mononucleotide adenylyltransferase: V865_004927 (91103728).
Step 9: Deamino-NAD+ => NAD+. ATP + Deamino-NAD+ + L-Glutamine + H2O <=> AMP + Diphosphate + NAD+ + L-Glutamate (R00257, EC 6.3.5.1). Catalysed by NAD+ synthase (glutamine-hydrolysing): V865_004182 (91102984).

Ascorbate biosynthesis, animals, glucose-1P => ascorbate (module M00129, partly present)
Step 1: D-Glucose 1-phosphate => UDP-glucose. UTP + D-Glucose 1-phosphate <=> Diphosphate + UDP-glucose (R00289, EC 2.7.7.9). Catalysed by UTP--glucose-1-phosphate uridylyltransferase: V865_007491 (91106292).
Step 2: UDP-glucose => UDP-glucuronate. UDP-glucose + H2O + 2 NAD+ <=> UDP-glucuronate + 2 NADH + 2 H+ (R00286, EC 1.1.1.22). Catalysed by UDPglucose 6-dehydrogenase: V865_002488 (91101292).
Step 3: UDP-glucuronate => beta-D-Glucuronoside. Reaction R01383. No gene is listed for this step.
Step 4: beta-D-Glucuronoside => D-Glucuronate. H2O + beta-D-Glucuronoside <=> D-Glucuronate + Alcohol (R01478, EC 3.2.1.31). Catalysed by beta-glucuronidase: V865_003427 (91102231).
Step 5: D-Glucuronate => L-Gulonate. L-Gulonate + NADP+ <=> D-Glucuronate + NADPH + H+ (R01481, EC 1.1.1.2). Catalysed by alcohol dehydrogenase (NADP+): V865_003131 (91101935), V865_003618 (91102421), V865_005297 (91104098), V865_005846 (91104647), V865_006572 (91105373).
Step 6: L-Gulonate => L-Gulono-1,4-lactone. L-Gulono-1,4-lactone + H2O <=> L-Gulonate (R02933, EC 3.1.1.17). Catalysed by gluconolactonase: V865_003415 (91102219), V865_003958 (91102760), V865_005621 (91104422).
Step 7: L-Gulono-1,4-lactone => Ascorbate. L-Gulono-1,4-lactone + Oxygen <=> L-xylo-Hexulonolactone + Hydrogen peroxide (R03184, EC 1.1.3.8). Catalysed by L-gulonolactone oxidase: V865_003167 (91101971). Then: Ascorbate <=> L-xylo-Hexulonolactone (R00647). Non-enzymatic. Alternatively: L-Gulono-1,4-lactone + Oxygen <=> Ascorbate + Hydrogen peroxide (R10053, EC 1.1.3.8). Catalysed by L-gulonolactone oxidase: V865_003167.

Coenzyme A biosynthesis, pantothenate => CoA (module M00120, partly present)
Step 1: Pantothenate => D-4'-Phosphopantothenate. ATP + Pantothenate <=> ADP + D-4'-Phosphopantothenate (R03018, EC 2.7.1.33). Catalysed by type II pantothenate kinase: V865_007481 (91106282).
Step 2: D-4'-Phosphopantothenate => (R)-4'-Phosphopantothenoyl-L-cysteine. ATP + D-4'-Phosphopantothenate + L-Cysteine <=> AMP + Diphosphate + (R)-4'-Phosphopantothenoyl-L-cysteine (R04230, EC 6.3.2.51). Catalysed by phosphopantothenate---cysteine ligase (ATP): V865_000661 (91099465).
Step 3: (R)-4'-Phosphopantothenoyl-L-cysteine => Pantetheine 4'-phosphate. (R)-4'-Phosphopantothenoyl-L-cysteine <=> Pantetheine 4'-phosphate + CO2 (R03269, EC 4.1.1.36). Catalysed by phosphopantothenoylcysteine decarboxylase: V865_001059 (91099863).
Step 4: Pantetheine 4'-phosphate => Dephospho-CoA. Reaction R03035. No gene is listed for this step.
Step 5: Dephospho-CoA => CoA. ATP + Dephospho-CoA <=> ADP + CoA (R00130, EC 2.7.1.24). Catalysed by dephospho-CoA kinase: V865_007360 (91106161).

Pantothenate biosynthesis, valine/L-aspartate => pantothenate (module M00119, partly present)
Step 1: L-Valine <=> 3-Methyl-2-oxobutanoic acid. L-Valine + 2-Oxoglutarate <=> 3-Methyl-2-oxobutanoic acid + L-Glutamate (R01214, EC 2.6.1.42). Catalysed by branched-chain amino acid aminotransferase: V865_003313 (91102117), V865_004540 (91103341).
Step 2: 3-Methyl-2-oxobutanoic acid => 2-Dehydropantoate. Reaction R01226. No gene is listed for this step.
Step 3: 2-Dehydropantoate => (R)-Pantoate. (R)-Pantoate + NADP+ <=> 2-Dehydropantoate + NADPH + H+ (R02472, EC 1.1.1.169). Catalysed by 2-dehydropantoate 2-reductase: V865_004817 (91103618), V865_006794 (91105595).
Step 4: New starting compound: L-Aspartate => beta-Alanine. Reaction R00489. No gene is listed for this step.
Step 5: (R)-Pantoate + beta-Alanine => Pantothenate. ATP + (R)-Pantoate + beta-Alanine <=> AMP + Diphosphate + Pantothenate (R02473, EC 6.3.2.1). Catalysed by pantoate--beta-alanine ligase: V865_006109 (91104910).

Glutathione biosynthesis, glutamate => glutathione (module M00118, partly present)
Step 1: L-Glutamate => gamma-L-Glutamyl-L-cysteine. ATP + L-Glutamate + L-Cysteine <=> ADP + Orthophosphate + gamma-L-Glutamyl-L-cysteine (R00894, EC 6.3.2.2). Catalysed by glutamate---cysteine ligase catalytic subunit: V865_003328 (91102132).
Step 2: gamma-L-Glutamyl-L-cysteine => Glutathione. ATP + gamma-L-Glutamyl-L-cysteine + Glycine <=> ADP + Orthophosphate + Glutathione (R00497, EC 6.3.2.3). Catalysed by glutathione synthase: V865_005982 (91104783).

Further reactions
- 4-Amino-2-methyl-5-(phosphooxymethyl)pyrimidine => 4-Amino-5-hydroxymethyl-2-methylpyrimidine diphosphate. ATP + 4-Amino-2-methyl-5-(phosphooxymethyl)pyrimidine <=> ADP + 4-Amino-5-hydroxymethyl-2-methylpyrimidine diphosphate (R04509, EC 2.7.4.7). Catalysed by hydroxymethylpyrimidine/phosphomethylpyrimidine kinase / thiaminase: V865_000057 (91098861).
- 4-Amino-5-hydroxymethyl-2-methylpyrimidine diphosphate + 2-(2-Carboxy-4-methylthiazol-5-yl)ethyl phosphate => Thiamin monophosphate. 4-Amino-5-hydroxymethyl-2-methylpyrimidine diphosphate + 2-(2-Carboxy-4-methylthiazol-5-yl)ethyl phosphate <=> Thiamin monophosphate + Diphosphate + CO2 (R10712, EC 2.5.1.3). Catalysed by thiamine-phosphate diphosphorylase / hydroxyethylthiazole kinase: V865_001696 (91100500).
- D-Fructose 6-phosphate => D-Mannose 6-phosphate. D-Mannose 6-phosphate <=> D-Fructose 6-phosphate (R00772, EC 5.3.1.8). Catalysed by mannose-6-phosphate isomerase: V865_005322 (91104123), V865_005648 (91104449).
- D-Mannose 6-phosphate <=> D-Mannose 1-phosphate (R01818, EC 5.4.2.8). Catalysed by phosphomannomutase: V865_007289 (91106090).
- D-Mannose 1-phosphate => GDP-mannose. GTP + D-Mannose 1-phosphate <=> Diphosphate + GDP-mannose (R00885, EC 2.7.7.13). Catalysed by mannose-1-phosphate guanylyltransferase: V865_000353 (91099157), V865_005369 (91104170).
- 2-Oxo-3-hydroxy-4-phosphobutanoate <=> O-Phospho-4-hydroxy-L-threonine. O-Phospho-4-hydroxy-L-threonine + 2-Oxoglutarate <=> 2-Oxo-3-hydroxy-4-phosphobutanoate + L-Glutamate (R05085, EC 2.6.1.52). Catalysed by phosphoserine aminotransferase: V865_003703 (91102506).
- Pyridoxine phosphate => Pyridoxal phosphate. Pyridoxine phosphate + Oxygen <=> Hydrogen peroxide + Pyridoxal phosphate (R00278, EC 1.4.3.5). Catalysed by pyridoxamine 5'-phosphate oxidase: V865_005653 (91104454), V865_006876 (91105677).
- Thiamine => Thiamin diphosphate. ATP + Thiamine <=> AMP + Thiamin diphosphate (R00619, EC 2.7.6.2). Catalysed by thiamine pyrophosphokinase: V865_001848 (91100652).
- 3-Aminopropanal => beta-Alanine. 3-Aminopropanal + NAD+ + H2O <=> beta-Alanine + NADH + H+ (R00904, EC 1.2.1.3). Catalysed by aldehyde dehydrogenase (NAD+): V865_000009 (91098813), V865_000375 (91099179), V865_004596 (91103397), V865_005263 (91104064).
- 8-Amino-7-(carboxyamino)nonanoate => Dethiobiotin. 8-Amino-7-(carboxyamino)nonanoate + ATP <=> Dethiobiotin + ADP + Orthophosphate (R12934, EC 6.3.3.3). Catalysed by bifunctional dethiobiotin synthetase / spermidine---8-amino-7-oxononanoate transaminase: V865_008546.
- [Lipoyl-carrier protein E2]-N6-octanoyl-L-lysine => Enzyme N6-(dihydrolipoyl)lysine. [Lipoyl-carrier protein E2]-N6-octanoyl-L-lysine + [Fe-S] cluster scaffold protein carrying a [4Fe-4S]2+ cluster + 2 S-Adenosyl-L-methionine + 2 Reduced [2Fe-2S] ferredoxin + 8 H+ <=> Enzyme N6-(dihydrolipoyl)lysine + [Fe-S] cluster scaffold protein + 2 Hydrogen sulfide + 4 Fe2+ + 2 L-Methionine + 2 5'-Deoxyadenosine + 2 Oxidized [2Fe-2S] ferredoxin (R12423, EC 2.8.1.8). Catalysed by lipoyl synthase: V865_001193.
- D-Ribose 5-phosphate + D-Glyceraldehyde 3-phosphate + L-Glutamine => Pyridoxal phosphate. D-Ribose 5-phosphate + D-Glyceraldehyde 3-phosphate + L-Glutamine <=> Pyridoxal phosphate + L-Glutamate + 3 H2O + Orthophosphate (R10089, EC 4.3.3.6). Catalysed by pyridoxal 5'-phosphate synthase pdxS subunit: V865_007045 (91105846); pyridoxal 5'-phosphate synthase pdxT subunit: V865_007172 (91105973).
- Chorismate => 4-Amino-4-deoxychorismate. Chorismate + L-Glutamine <=> 4-Amino-4-deoxychorismate + L-Glutamate (R01716, EC 2.6.1.85). Catalysed by para-aminobenzoate synthetase: V865_004530 (91103331).
- 4-Amino-4-deoxychorismate => 4-Aminobenzoate. 4-Amino-4-deoxychorismate <=> 4-Aminobenzoate + Pyruvate (R05553, EC 4.1.3.38). Catalysed by 4-amino-4-deoxychorismate lyase: V865_003964 (91102766).
- Phylloquinone => Phylloquinol. Phylloquinone + NADH + H+ <=> Phylloquinol + NAD+ (R03816, EC 1.6.5.2). Catalysed by NAD(P)H dehydrogenase (quinone): V865_008023 (91106824), V865_008024 (91106825).
- Heme O => Heme A. Heme O + H2O + 2 Acceptor <=> Heme A + 2 Reduced acceptor (R07412, EC 1.17.99.9). Catalysed by heme a synthase: V865_005151 (91103952).
- GTP => 7,8-Dihydroneopterin 3'-triphosphate. GTP + H2O <=> 7,8-Dihydroneopterin 3'-triphosphate + Formate (R00424, EC 3.5.4.16). Catalysed by GTP cyclohydrolase IA: V865_008056.
- 4-Methyl-5-(2-phosphooxyethyl)thiazole + 4-Amino-5-hydroxymethyl-2-methylpyrimidine diphosphate => Thiamin monophosphate. 4-Amino-5-hydroxymethyl-2-methylpyrimidine diphosphate + 4-Methyl-5-(2-phosphooxyethyl)thiazole <=> Diphosphate + Thiamin monophosphate (R03223, EC 2.5.1.3). Catalysed by thiamine-phosphate diphosphorylase / hydroxyethylthiazole kinase: V865_001696.
- Menaquinone => Menaquinol. Menaquinone + H+ + NADH <=> Menaquinol + NAD+ (R02964, EC 1.6.5.2). Catalysed by NAD(P)H dehydrogenase (quinone): V865_008023, V865_008024.
- NAD+ => NADP+. ATP + NAD+ <=> ADP + NADP+ (R00104, EC 2.7.1.23). Catalysed by NAD+ kinase: V865_001732 (91100536).
- 6-Hydroxymethyl-7,8-dihydropterin diphosphate => N-[(7,8-Dihydropterin-6-yl)methyl]-4-(beta-D-ribofuranosyl)aniline 5'-phosphate. 6-Hydroxymethyl-7,8-dihydropterin diphosphate + 4-(beta-D-Ribofuranosyl)aniline 5'-phosphate <=> N-[(7,8-Dihydropterin-6-yl)methyl]-4-(beta-D-ribofuranosyl)aniline 5'-phosphate + Diphosphate (R10339, EC 2.5.1.105). Catalysed by 7,8-dihydropterin-6-yl-methyl-4-(beta-D-ribofuranosyl)aminobenzene 5'-phosphate synthase: V865_003795 (91102598).
- Dihydrofolate <=> Folate. Dihydrofolate + NAD+ <=> Folate + NADH + H+ (R02235, EC 1.5.1.3). Catalysed by dihydrofolate reductase: V865_005603.
- Folate => Tetrahydrofolate. Tetrahydrofolate + 2 NAD+ <=> Folate + 2 NADH + 2 H+ (R00937, EC 1.5.1.3). Catalysed by dihydrofolate reductase: V865_005603.
- Tetrahydrofolate <=> THF-L-glutamate. ATP + Tetrahydrofolate + L-Glutamate <=> ADP + Orthophosphate + THF-L-glutamate (R00942, EC 6.3.2.17). Catalysed by folylpolyglutamate synthase: V865_007467.
- Folate => Tetrahydrofolate. Tetrahydrofolate + 2 NADP+ <=> Folate + 2 NADPH + 2 H+ (R00940, EC 1.5.1.3). Catalysed by dihydrofolate reductase: V865_005603.
- Dihydrofolate <=> Folate. Dihydrofolate + NADP+ <=> Folate + NADPH + H+ (R02236, EC 1.5.1.3). Catalysed by dihydrofolate reductase: V865_005603.
- Thiamine => 5-(2-Hydroxyethyl)-4-methylthiazole + 4-Amino-5-hydroxymethyl-2-methylpyrimidine. Thiamine + H2O <=> 4-Amino-5-hydroxymethyl-2-methylpyrimidine + 5-(2-Hydroxyethyl)-4-methylthiazole + H+ (R02133, EC 3.5.99.2). Catalysed by hydroxymethylpyrimidine/phosphomethylpyrimidine kinase / thiaminase: V865_000057.
- 4-Amino-5-hydroxymethyl-2-methylpyrimidine => 4-Amino-2-methyl-5-(phosphooxymethyl)pyrimidine. ATP + 4-Amino-5-hydroxymethyl-2-methylpyrimidine <=> ADP + 4-Amino-2-methyl-5-(phosphooxymethyl)pyrimidine (R03471, EC 2.7.1.49). Catalysed by hydroxymethylpyrimidine/phosphomethylpyrimidine kinase / thiaminase: V865_000057.
- 5-(2-Hydroxyethyl)-4-methylthiazole => 4-Methyl-5-(2-phosphooxyethyl)thiazole. ATP + 5-(2-Hydroxyethyl)-4-methylthiazole <=> ADP + 4-Methyl-5-(2-phosphooxyethyl)thiazole (R04448, EC 2.7.1.50). Catalysed by thiamine-phosphate diphosphorylase / hydroxyethylthiazole kinase: V865_001696.
- Enzyme N6-(dihydrolipoyl)lysine <=> Enzyme N6-(lipoyl)lysine. Enzyme N6-(dihydrolipoyl)lysine + NAD+ <=> Enzyme N6-(lipoyl)lysine + NADH + H+ (R07618, EC 1.8.1.4). Catalysed by dihydrolipoyl dehydrogenase: V865_006033 (91104834).
- Pyridoxal <=> Pyridoxal phosphate. Pyridoxal phosphate + H2O <=> Pyridoxal + Orthophosphate (R00173, EC 3.1.3.74). Catalysed by pyridoxal phosphate phosphatase PHOSPHO2: V865_001772 (91100576).
- Pyridoxal <=> Pyridoxal phosphate. ATP + Pyridoxal <=> ADP + Pyridoxal phosphate (R00174, EC 2.7.1.35). Catalysed by pyridoxine kinase: V865_001181 (91099985).
- L-Methionine => S-Adenosyl-L-methionine. Orthophosphate + Diphosphate + S-Adenosyl-L-methionine <=> ATP + L-Methionine + H2O (R00177, EC 2.5.1.6). Catalysed by S-adenosylmethionine synthetase: V865_004357 (91103158), V865_008360 (91107161).
- Nicotinamide => Nicotinate. Nicotinamide + H2O <=> Nicotinate + Ammonia (R01268, EC 3.5.1.19). Catalysed by nicotinamidase: V865_006582 (91105383).
- Nicotinate => Nicotinate D-ribonucleotide. Nicotinate D-ribonucleotide + Diphosphate + ADP + Orthophosphate <=> Nicotinate + 5-Phospho-alpha-D-ribose 1-diphosphate + ATP + H2O + H+ (R01724, EC 6.3.4.21). Catalysed by nicotinate phosphoribosyltransferase: V865_002807 (91101611).
- Pyridoxine <=> Pyridoxine phosphate. ATP + Pyridoxine <=> ADP + Pyridoxine phosphate (R01909, EC 2.7.1.35). Catalysed by pyridoxine kinase: V865_001181.
- Pyridoxine <=> Pyridoxine phosphate. Pyridoxine + Orthophosphate <=> Pyridoxine phosphate + H2O (R01911, EC 3.1.3.74). Catalysed by pyridoxal phosphate phosphatase PHOSPHO2: V865_001772.
- L-Cysteine => [Enzyme]-S-sulfanylcysteine. [Enzyme]-cysteine + L-Cysteine <=> [Enzyme]-S-sulfanylcysteine + L-Alanine (R07460, EC 2.8.1.7). Catalysed by cysteine desulfurase: V865_006147 (91104948).
- Octanoic acid => [Lipoyl-carrier protein E2]-N6-octanoyl-L-lysine. ATP + Octanoic acid + Lipoyl-carrier protein E2 <=> [Lipoyl-carrier protein E2]-N6-octanoyl-L-lysine + AMP + Diphosphate (R12429, EC 6.3.1.20). Catalysed by lipoate---protein ligase: V865_008415 (91107216).
- 7,8-Dihydrobiopterin => Tetrahydrobiopterin. Tetrahydrobiopterin + NADP+ <=> 7,8-Dihydrobiopterin + NADPH + H+ (R11765, EC 1.5.1.3). Catalysed by dihydrofolate reductase: V865_005603.
- THF-polyglutamate <=> THF-polyglutamate. ATP + THF-polyglutamate(n) + L-Glutamate <=> ADP + Orthophosphate + THF-polyglutamate(n+1) (R04241, EC 6.3.2.17). Catalysed by folylpolyglutamate synthase: V865_007467.

Modules complete in this genome
- Ubiquinone biosynthesis, eukaryotes, 4-hydroxybenzoate + polyprenyl-PP => ubiquinone (M00128)
- Adenine ribonucleotide biosynthesis, IMP => ADP,ATP (M00049)
- De novo pyrimidine biosynthesis, glutamine (+ PRPP) => UMP (M00051)
- Pyrimidine ribonucleotide biosynthesis, UMP => UDP/UTP,CDP/CTP (M00052)
- C1-unit interconversion, eukaryotes (M00141)
- Biotin biosynthesis, pimeloyl-ACP/CoA => biotin (M00123)
- Heme biosynthesis, animals and fungi, glycine => heme (M00868)
- Lipoic acid biosynthesis, eukaryotes, octanoyl-ACP => dihydrolipoyl-H (M00882)
- Pyridoxal phosphate biosynthesis, R5P + glyceraldehyde-3P + glutamine => pyridoxal-P (M00916)
